even iso-branched-chain fatty acid biosynthesis in an organism or community that the file does not name
Subsystem of GCA_900537995.1 (dienerlab/2026_strain_course), a genome-scale metabolic model of an organism or community that the file does not name. It holds 87 reactions and 7 genes.

- 2-Oxoglutarate + L-Leucine <-> L-Glutamate + 4MOP in the cytosol. L-Leucine:2-oxoglutarate aminotransferase (EC 2.6.1.42), encoded by LR027880_1_858. KEGG R01090; MetaNetX MNXR96229.
- 2-Oxoglutarate + L-Valine <-> L-Glutamate + 3-Methyl-2-oxobutanoate in the cytosol. L-Valine:2-oxoglutarate aminotransferase (EC 2.6.1.42), encoded by LR027880_1_858. KEGG R01214; MetaNetX MNXR96230.
- 2-Oxoglutarate + L-Isoleucine <-> L-Glutamate + 3MOP in the cytosol. L-Isoleucine:2-oxoglutarate aminotransferase (EC 2.6.1.42), encoded by LR027880_1_858. KEGG R02199; MetaNetX MNXR96228.
- H+ + NADH + (2E)-Dodecenoyl-[acp] -> NAD + Dodecanoyl-ACP in the cytosol. Dodecanoyl-[acyl-carrier protein]:malonyl-CoA C-acyltransferase(decarboxylating, oxoacyl- and enoyl-reducing) (EC 1.3.1.9), encoded by LR027880_1_310. KEGG R04724; MetaNetX MNXR109080.
- H+ + Dodecanoyl-ACP + Malonyl-acyl-carrierprotein- -> CO2 + 3-oxotetradecanoyl-acp + ACP in the cytosol. dodecanoyl-[acyl-carrier-protein]:malonyl-[acyl-carrier-protein] C-acyltransferase (decarboxylating) (EC 2.3.1.179, 2.3.1.41), encoded by LR027880_1_312 or LR027880_1_313 or LR027880_1_316. KEGG R04726; MetaNetX MNXR109082.
- NADP + HMA <-> H+ + NADPH + 3-oxotetradecanoyl-acp in the cytosol. (3R)-3-Hydroxytetradecanoyl-[acyl-carrier-protein]:NADP+ oxidoreductase (EC 1.1.1.100), encoded by LR027880_1_312. KEGG R04566; MetaNetX MNXR94944.
- H2O + Dodecanoyl-ACP -> H+ + ACP + ddca in the cytosol. Dodecanoyl-[acyl-carrier-protein] hydrolase (EC 3.1.2.21), encoded by LR027880_1_176 or LR027880_1_2300. KEGG R04014; MetaNetX MNXR108591.
- (R)-3-Hydroxybutanoyl-[acyl-carrier protein] -> H2O + But-2-enoyl-[acyl-carrier protein] in the cytosol. (3R)-3-Hydroxybutanoyl-[acyl-carrier-protein] hydro-lyase (EC 4.2.1.59), no gene assigned. KEGG R04428; MetaNetX MNXR94886.
- H+ + NADH + But-2-enoyl-[acyl-carrier protein] -> NAD + Butyryl-ACP in the cytosol. Butyryl-[acyl-carrier protein]:malonyl-CoA C-acyltransferase(decarboxylating, oxoacyl- and enoyl-reducing) (EC 1.3.1.9), encoded by LR027880_1_310. KEGG R04429; MetaNetX MNXR108883.
- H+ + Butyryl-ACP + Malonyl-acyl-carrierprotein- -> CO2 + 3-Oxohexanoyl-[acp] + ACP in the cytosol. butyryl-[acyl-carrier protein]:malonyl-[acyl-carrier-protein] C-acyltransferase (decarboxylating) (EC 2.3.1.179, 2.3.1.41), encoded by LR027880_1_312 or LR027880_1_313 or LR027880_1_316. KEGG R04952; MetaNetX MNXR109245.
- NADP + D-3-Hydroxyhexanoyl-[acp] <-> H+ + NADPH + 3-Oxohexanoyl-[acp] in the cytosol. (3R)-3-Hydroxyhexanoyl-[acyl-carrier-protein]:NADP+ oxidoreductase (EC 1.1.1.100), encoded by LR027880_1_312. KEGG R04953; MetaNetX MNXR94952.
- H+ + NADPH + But-2-enoyl-[acyl-carrier protein] -> NADP + Butyryl-ACP in the cytosol. Butyryl-[acyl-carrier protein]:malonyl-CoA C-acyltransferase(decarboxylating, oxoacyl- and enoyl-reducing and thioester-hydrolysing) (EC 1.3.1.10, 1.3.1.104, 1.3.1.39), encoded by LR027880_1_310. KEGG R04430; MetaNetX MNXR108884.
- (R)-3-Hydroxyacyl-[acyl-carrier protein] <-> H2O + But-2-enoyl-[acyl-carrier protein] in the cytosol. 3-hydroxyacyl-[acyl-carrier-protein] dehydratase (n-C4:0) (EC 4.2.1.59), no gene assigned.
- D-3-Hydroxyhexanoyl-[acp] <-> H2O + (2E)-Hexenoyl-[acp] in the cytosol. (3R)-3-Hydroxybutanoyl-[acyl-carrier-protein] hydro-lyase (EC 2.3.1.85, 2.3.1.86), encoded by LR027880_1_312. KEGG R04954; MetaNetX MNXR94887.
- H+ + NADH + (2E)-Hexenoyl-[acp] -> NAD + Hexanoyl-ACP in the cytosol. Hexanoyl-[acyl-carrier protein]:malonyl-CoA C-acyltransferase(decarboxylating, oxoacyl- and enoyl-reducing) (EC 1.3.1.9), encoded by LR027880_1_310. KEGG R04955; MetaNetX MNXR109246.
- H+ + Hexanoyl-ACP + Malonyl-acyl-carrierprotein- -> CO2 + 3-oxooctanoyl-acp + ACP in the cytosol. hexanoyl-[acyl-carrier protein]:malonyl-[acyl-carrier-protein] C-acyltransferase (decarboxylating) (EC 2.3.1.179, 2.3.1.41), encoded by LR027880_1_312 or LR027880_1_313 or LR027880_1_316. KEGG R04957; MetaNetX MNXR109248.
- NADP + (R)-3-Hydroxyoctanoyl-[acyl-carrier protein] <-> H+ + NADPH + 3-oxooctanoyl-acp in the cytosol. (3R)-3-Hydroxyoctanoyl-[acyl-carrier-protein]:NADP+ oxidoreductase (EC 1.1.1.100), encoded by LR027880_1_312. KEGG R04536; MetaNetX MNXR94953.
- H+ + NADPH + (2E)-Hexenoyl-[acp] -> NADP + Hexanoyl-ACP in the cytosol. Hexanoyl-[acyl-carrier protein]:oxoacyl- and enoyl-reducing and thioester-hydrolysing) (EC 1.3.1.10, 1.3.1.104, 1.3.1.39), encoded by LR027880_1_310. KEGG R04956; MetaNetX MNXR109247.
- R-3-hydroxypalmitoyl-acyl-carrierprotein- <-> H2O + (2E)-Hexadecenoyl-[acp] in the cytosol. (3R)-3-Hydroxypalmitoyl-[acyl-carrier-protein] hydro-lyase (EC 2.3.1.85, 2.3.1.86), encoded by LR027880_1_312. KEGG R04544; MetaNetX MNXR94881.
- H+ + NADH + (2E)-Hexadecenoyl-[acp] -> NAD + hexadecanoyl-acp in the cytosol. Hexadecanoyl-[acyl-carrier protein]:malonyl-CoA C-acyltransferase(decarboxylating, oxoacyl- and enoyl-reducing) (EC 1.3.1.9), encoded by LR027880_1_310. KEGG R04969; MetaNetX MNXR109258.
- H+ + NADPH + (2E)-Hexadecenoyl-[acp] -> NADP + hexadecanoyl-acp in the cytosol. Hexadecanoyl-[acyl-carrier protein:malonyl-CoA C-acyltransferase(decarboxylating, oxoacyl- and enoyl-reducing and thioester-hydrolysing) (EC 1.3.1.10, 1.3.1.104, 1.3.1.39), encoded by LR027880_1_310. KEGG R04970; MetaNetX MNXR109259.
- H+ + NADH + (2E)-Hexadecenoyl-[acp] -> NAD + Palmitoyl-ACP in the cytosol. trans hexadecenoyl-[acp] reductase (EC 1.3.1.9), encoded by LR027880_1_310.
- H+ + NADPH + (2E)-Hexadecenoyl-[acp] <-> NADP + Palmitoyl-ACP in the cytosol. trans hexadecenoyl-[acp] reductase (NADPH, B-specific) (EC 1.3.1.10, 1.3.1.104, 1.3.1.39), encoded by LR027880_1_310.
- (R)-3-Hydroxyoctanoyl-[acyl-carrier protein] -> H2O + (2E)-Octenoyl-[acp] in the cytosol. (3R)-3-Hydroxybutanoyl-[acyl-carrier-protein] hydro-lyase (EC 2.3.1.85, 2.3.1.86), encoded by LR027880_1_312. KEGG R04537; MetaNetX MNXR94888.
- H+ + NADH + (2E)-Octenoyl-[acp] -> NAD + Octanoyl-ACP in the cytosol. Octanoyl-[acyl-carrier protein]:malonyl-CoA C-acyltransferase(decarboxylating, oxoacyl- and enoyl-reducing) (EC 1.3.1.9), encoded by LR027880_1_310. KEGG R04958; MetaNetX MNXR109249.
- H+ + Octanoyl-ACP + Malonyl-acyl-carrierprotein- -> CO2 + 3-oxodecanoyl-acp + ACP in the cytosol. Octanoyl-[acyl-carrier protein]:malonyl-[acyl-carrier-protein] C-acyltransferase (decarboxylating) (EC 2.3.1.179, 2.3.1.41), encoded by LR027880_1_312 or LR027880_1_313 or LR027880_1_316. KEGG R04960; MetaNetX MNXR109251.
- H+ + NADPH + 3-oxodecanoyl-acp -> NADP + (R)-3-Hydroxydecanoyl-[acyl-carrier protein] in the cytosol. (3R)-3-Hydroxydecanoyl-[acyl-carrier-protein]:NADP+ oxidoreductase (EC 1.1.1.100), encoded by LR027880_1_312. KEGG R04534; MetaNetX MNXR94941.
- (R)-3-Hydroxydecanoyl-[acyl-carrier protein] <-> H2O + (2E)-Decenoyl-[acp] in the cytosol. (3R)-3-Hydroxybutanoyl-[acyl-carrier-protein] hydro-lyase (EC 2.3.1.85, 2.3.1.86), encoded by LR027880_1_312. KEGG R04535; MetaNetX MNXR94876.
- H+ + NADH + (2E)-Decenoyl-[acp] -> NAD + Decanoyl-ACP in the cytosol. Decanoyl-[acyl-carrier protein]:malonyl-CoA C-acyltransferase(decarboxylating, oxoacyl- and enoyl-reducing) (EC 1.3.1.9), encoded by LR027880_1_310. KEGG R04961; MetaNetX MNXR109252.
- H+ + Decanoyl-ACP + Malonyl-acyl-carrierprotein- -> CO2 + 3-oxododecanoyl-acp + ACP in the cytosol. Decanoyl-[acyl-carrier protein]:malonyl-[acyl-carrier-protein] C-acyltransferase (decarboxylating) (EC 2.3.1.179, 2.3.1.41), encoded by LR027880_1_312 or LR027880_1_313 or LR027880_1_316. KEGG R04963; MetaNetX MNXR109254.
- NADP + D-3-Hydroxydodecanoyl-[acp] <-> H+ + NADPH + 3-oxododecanoyl-acp in the cytosol. (3R)-3-Hydroxydodecanoyl-[acyl-carrier-protein]:NADP+ oxidoreductase (EC 1.1.1.100), encoded by LR027880_1_312. KEGG R04964; MetaNetX MNXR94942.
- H2O + Decanoyl-ACP -> H+ + ACP + Decanoate in the cytosol. fatty-acyl-ACP hydrolase (EC 3.1.2.14), no gene assigned. KEGG R08158; MetaNetX MNXR111735.
- H+ + NADPH + (2E)-Decenoyl-[acp] -> NADP + Decanoyl-ACP in the cytosol. Decanoyl-[acyl-carrier protein]:malonyl-CoA C-acyltransferase(decarboxylating, oxoacyl- and enoyl-reducing and thioester-hydrolysing) (EC 1.3.1.10, 1.3.1.104, 1.3.1.39), encoded by LR027880_1_310. KEGG R04962; MetaNetX MNXR109253.
- H2O + Octanoyl-ACP -> H+ + ACP + octanoate in the cytosol. fatty-acyl-ACP hydrolase (EC 3.1.2.14), no gene assigned. KEGG R08157; MetaNetX MNXR111734.
- H+ + NADPH + (2E)-Octenoyl-[acp] -> NADP + Octanoyl-ACP in the cytosol. Octanoyl-[acyl-carrier protein]:malonyl-CoA C-acyltransferase(decarboxylating, oxoacyl- and enoyl-reducing and thioester-hydrolysing) (EC 1.3.1.10, 1.3.1.104, 1.3.1.39), encoded by LR027880_1_310. KEGG R04959; MetaNetX MNXR109250.
- HMA <-> H2O + (2E)-Tetradecenoyl-[acp] in the cytosol. (3R)-3-Hydroxypalmitoyl-[acyl-carrier-protein] hydro-lyase (EC 2.3.1.85, 2.3.1.86), encoded by LR027880_1_312. KEGG R04568; MetaNetX MNXR94879.
- H+ + NADH + (2E)-Tetradecenoyl-[acp] -> NAD + Myristoyl-ACP in the cytosol. Tetradecanoyl-[acyl-carrier protein]:malonyl-CoA C-acyltransferase(decarboxylating, oxoacyl- and enoyl-reducing) (EC 1.3.1.9), encoded by LR027880_1_310. KEGG R04966; MetaNetX MNXR109255.
- H+ + Myristoyl-ACP + Malonyl-acyl-carrierprotein- -> CO2 + 3-oxohexadecanoyl-acp + ACP in the cytosol. Tetradecanoyl-[acyl-carrier protein]:malonyl-[acyl-carrier-protein] C-acyltransferase (decarboxylating) (EC 2.3.1.179, 2.3.1.41), encoded by LR027880_1_312 or LR027880_1_313 or LR027880_1_316. KEGG R04968; MetaNetX MNXR109257.
- NADP + R-3-hydroxypalmitoyl-acyl-carrierprotein- <-> H+ + NADPH + 3-oxohexadecanoyl-acp in the cytosol. (3R)-3-Hydroxypalmitoyl-[acyl-carrier-protein]:NADP+ oxidoreductase (EC 1.1.1.100), encoded by LR027880_1_312. KEGG R04543; MetaNetX MNXR94946.
- H2O + Myristoyl-ACP -> H+ + ACP + Myristic acid in the cytosol. fatty-acyl-ACP hydrolase (EC 3.1.2.14), no gene assigned. KEGG R08159; MetaNetX MNXR111736.
- H+ + NADPH + (2E)-Tetradecenoyl-[acp] -> NADP + Myristoyl-ACP in the cytosol. Tetradecanoyl-[acyl-carrier protein]:malonyl-CoA C-acyltransferase(decarboxylating, oxoacyl- and enoyl-reducing and thioester-hydrolysing) (EC 1.3.1.10, 1.3.1.104, 1.3.1.39), encoded by LR027880_1_310. KEGG R04967; MetaNetX MNXR109256.
- NADP + (R)-3-Hydroxybutanoyl-[acyl-carrier protein] <-> H+ + NADPH + Acetoacetyl-ACP in the cytosol. (3R)-3-Hydroxybutanoyl-[acyl-carrier protein]:NADP+ oxidoreductase (EC 1.1.1.100), encoded by LR027880_1_312. KEGG R04533; MetaNetX MNXR94951.
- H+ + Malonyl-acyl-carrierprotein- + Acetyl-ACP -> CO2 + Acetoacetyl-ACP + ACP in the cytosol. Acyl-[acyl-carrier-protein]:malonyl-[acyl-carrier-protein] C-acyltransferase (decarboxylating) (EC 2.3.1.179, 2.3.1.41), encoded by LR027880_1_312 or LR027880_1_313 or LR027880_1_316. KEGG R04355; MetaNetX MNXR100912.
- H+ + NADPH + (2E)-Dodecenoyl-[acp] -> NADP + Dodecanoyl-ACP in the cytosol. Dodecanoyl-[acyl-carrier protein]: malonyl-CoA C-acyltransferase(decarboxylating, oxoacyl- and enoyl-reducing and thioester-hydrolysing) (EC 1.3.1.10, 1.3.1.104, 1.3.1.39), encoded by LR027880_1_310. KEGG R04725; MetaNetX MNXR109081.
- H+ + NADPH + 4-methyl-3-oxo-hexanoyl-ACP <-> NADP + 4-methyl-3-hydroxy-hexanoyl-ACP in the cytosol. 4-methyl-3-oxo-hexanoyl-ACP:NADP+ oxidoreductase (EC 1.1.1.100), encoded by LR027880_1_312.
- H+ + NADPH + 6-methyl-3-oxo-octanoyl-ACP <-> NADP + 6-methyl-3-hydroxy-octanoyl-ACP in the cytosol. 6-methyl-3-oxo-octanoyl-ACP:NADP+ oxidoreductase (EC 1.1.1.100), encoded by LR027880_1_312.
- H+ + NADPH + 8-methyl-3-oxo-decanoyl-ACP <-> NADP + 8-methyl-3-hydroxy-decanoyl-ACP in the cytosol. 8-methyl-3-oxo-decanoyl-ACP:NADP+ oxidoreductase (EC 1.1.1.100), encoded by LR027880_1_312.
- H+ + NADPH + 10-methyl-3-oxo-dodecanoyl-ACP <-> NADP + 10-methyl-3-hydroxy-dodecanoyl-ACP in the cytosol. 10-methyl-3-oxo-dodecanoyl-ACP:NADP+ oxidoreductase (EC 1.1.1.100), encoded by LR027880_1_312.
- H+ + NADPH + 12-methyl-3-oxo-tetra-decanoyl-ACP <-> NADP + 12-methyl-3-hydroxy-tetra-decanoyl-ACP in the cytosol. 12-methyl-3-oxo-tetra-decanoyl-ACP:NADP+ oxidoreductase (EC 1.1.1.100), encoded by LR027880_1_312.
- H+ + NADPH + 14-methyl-3-oxo-hexa-decanoyl-ACP <-> NADP + 14-methyl-3-hydroxy-hexa-decanoyl-ACP in the cytosol. 14-methyl-3-oxo-hexa-decanoyl-ACP:NADP+ oxidoreductase (EC 1.1.1.100), encoded by LR027880_1_312.
- H+ + NADPH + 5-methyl-3-oxo-hexanoyl-ACP <-> NADP + 5-methyl-3-hydroxy-hexanoyl-ACP in the cytosol. 5-methyl-3-oxo-hexanoyl-ACP:NADP+ oxidoreductase (EC 1.1.1.100), encoded by LR027880_1_312.
- H+ + NADPH + 7-methyl-3-oxo-octanoyl-ACP <-> NADP + 7-methyl-3-hydroxy-octanoyl-ACP in the cytosol. 7-methyl-3-oxo-octanoyl-ACP:NADP+ oxidoreductase (EC 1.1.1.100), encoded by LR027880_1_312.
- H+ + NADPH + 9-methyl-3-oxo-decanoyl-ACP <-> NADP + 9-methyl-3-hydroxy-decanoyl-ACP in the cytosol. 9-methyl-3-oxo-decanoyl-ACP:NADP+ oxidoreductase (EC 1.1.1.100), encoded by LR027880_1_312.
- H+ + NADPH + 11-methyl-3-oxo-dodecanoyl-ACP <-> NADP + 11-methyl-3-hydroxy-dodecanoyl-ACP in the cytosol. 11-methyl-3-oxo-dodecanoyl-ACP:NADP+ oxidoreductase (EC 1.1.1.100), encoded by LR027880_1_312.
- H+ + NADPH + 13-methyl-3-oxo-tetra-decanoyl-ACP <-> NADP + 13-methyl-3-hydroxy-tetra-decanoyl-ACP in the cytosol. 13-methyl-3-oxo-tetra-decanoyl-ACP:NADP+ oxidoreductase (EC 1.1.1.100), encoded by LR027880_1_312.
- H+ + NADPH + 15-methyl-3-oxo-hexa-decanoyl-ACP <-> NADP + 15-methyl-3-hydroxy-hexa-decanoyl-ACP in the cytosol. 15-methyl-3-oxo-hexa-decanoyl-ACP:NADP+ oxidoreductase (EC 1.1.1.100), encoded by LR027880_1_312.
- H+ + NADPH + 4-methyl-3-oxo-pentanoyl-ACP <-> NADP + 4-methyl-3-hydroxy-pentanoyl-ACP in the cytosol. 4-methyl-3-oxo-pentanoyl-ACP:NADP+ oxidoreductase (EC 1.1.1.100), encoded by LR027880_1_312.
- H+ + NADPH + 6-methyl-3-oxo-heptanoyl-ACP <-> NADP + 6-methyl-3-hydroxy-heptanoyl-ACP in the cytosol. 6-methyl-3-oxo-heptanoyl-ACP:NADP+ oxidoreductase (EC 1.1.1.100), encoded by LR027880_1_312.
- H+ + NADPH + 8-methyl-3-oxo-nonanoyl-ACP <-> NADP + 8-methyl-3-hydroxy-nonanoyl-ACP in the cytosol. 8-methyl-3-oxo-nonanoyl-ACP:NADP+ oxidoreductase (EC 1.1.1.100), encoded by LR027880_1_312.
- H+ + NADPH + 10-methyl-3-oxo-undecanoyl-ACP <-> NADP + 10-methyl-3-hydroxy-undecanoyl-ACP in the cytosol. 10-methyl-3-oxo-undecanoyl-ACP:NADP+ oxidoreductase (EC 1.1.1.100), encoded by LR027880_1_312.
- H+ + NADPH + 12-methyl-3-oxo-tridecanoyl-ACP <-> NADP + 12-methyl-3-hydroxy-tridecanoyl-ACP in the cytosol. 12-methyl-3-oxo-tridecanoyl-ACP:NADP+ oxidoreductase (EC 1.1.1.100), encoded by LR027880_1_312.
- H+ + NADPH + 14-methyl-3-oxo-pentadecanoyl-ACP <-> NADP + 14-methyl-3-hydroxy-pentadecanoyl-ACP in the cytosol. 14-methyl-3-oxo-pentadecanoyl-ACP:NADP+ oxidoreductase (EC 1.1.1.100), encoded by LR027880_1_312.
- H+ + NADPH + 3-Oxooctodecanoyl-ACP <-> NADP + 3-Hydroxyoctodecanoyl-ACP in the cytosol. 3-Hydroxyoctodecanoyl-ACP:NADP+ oxidoreductase (EC 1.1.1.100), encoded by LR027880_1_312.
- H+ + NADH + trans-2,3-Dehydroacyl-[acyl-carrier protein] -> NAD + Acyl-[acyl-carrier protein] in the cytosol. acyl-[acyl-carrier-protein]:NAD+ oxidoreductase (EC 1.3.1.9), encoded by LR027880_1_310. KEGG R01403; MetaNetX MNXR106970.
- H+ + NADPH + trans-2,3-Dehydroacyl-[acyl-carrier protein] -> NADP + Acyl-[acyl-carrier protein] in the cytosol. Acyl-[acyl-carrier protein]:NADP+ oxidoreductase (A-specific) (EC 1.3.1.10, 1.3.1.104, 1.3.1.39), encoded by LR027880_1_310. KEGG R01404; MetaNetX MNXR106971.
- R-3-hydroxypalmitoyl-acyl-carrierprotein- <-> H2O + 2-Hexadecenoyl-[acyl-carrier protein] in the cytosol. (3R)-3-Hydroxypalmitoyl-[acyl-carrier protein] hydro-lyase (EC 4.2.1.59), no gene assigned.
- H+ + NADH + (2E)-Octadecenoyl-[acp] -> NAD + Stearoyl-[acyl-carrier protein] in the cytosol. rxn07579 (EC 1.3.1.9), encoded by LR027880_1_310. KEGG R07765; MetaNetX MNXR111353.
- H2O + Stearoyl-[acyl-carrier protein] -> H+ + ACP + ocdca in the cytosol. RXN-9548 (EC 3.1.2.14), no gene assigned.
- H+ + NADPH + 3-oxo-cis-dodec-5-enoyl-[acyl-carrier protein] <-> NADP + (R)-3-hydroxy-cis-dodec-5-enoyl-[acyl-carrier protein] in the cytosol. 3-oxoacyl-[acyl-carrier-protein] reductase (n-C12:1) (EC 1.1.1.100), encoded by LR027880_1_312.
- (R)-3-hydroxy-cis-dodec-5-enoyl-[acyl-carrier protein] -> H2O + trans-3-cis-5-dodecenoyl-[acyl-carrier protein] in the cytosol. 3-hydroxyacyl-[acyl-carrier-protein] dehydratase (n-C12:1) (EC 4.2.1.59), no gene assigned.
- H+ + NADH + trans-3-cis-5-dodecenoyl-[acyl-carrier protein] <-> NAD + cis-dodec-5-enoyl-[acyl-carrier protein] in the cytosol. enoyl-[acyl-carrier-protein] reductase (NADH) (n-C12:1) (EC 1.3.1.9), encoded by LR027880_1_310.
- H+ + NADPH + trans-3-cis-5-dodecenoyl-[acyl-carrier protein] <-> NADP + cis-dodec-5-enoyl-[acyl-carrier protein] in the cytosol. enoyl-[acyl-carrier-protein] reductase (NADPH) (n-C12:1) (EC 1.3.1.10, 1.3.1.104, 1.3.1.39), encoded by LR027880_1_310.
- H+ + NADPH + 3-oxo-cis-myristol-7-eoyl-[acyl-carrier protein] <-> NADP + (R)-3-hydroxy-cis-myristol-7-eoyl-[acyl-carrier protein] in the cytosol. 3-oxoacyl-[acyl-carrier-protein] reductase (n-C14:1) (EC 1.1.1.100), encoded by LR027880_1_312.
- (R)-3-hydroxy-cis-myristol-7-eoyl-[acyl-carrier protein] -> H2O + trans-3-cis-7-myristoleoyl-[acyl-carrier protein] in the cytosol. 3-hydroxyacyl-[acyl-carrier-protein] dehydratase (n-C14:1) (EC 4.2.1.59), no gene assigned.
- H+ + NADH + trans-3-cis-7-myristoleoyl-[acyl-carrier protein] <-> NAD + Tetradecenoyl-ACP in the cytosol. enoyl-[acyl-carrier-protein] reductase (NADH) (n-C14:1) (EC 1.3.1.9), encoded by LR027880_1_310.
- H+ + NADPH + trans-3-cis-7-myristoleoyl-[acyl-carrier protein] <-> NADP + Tetradecenoyl-ACP in the cytosol. enoyl-[acyl-carrier-protein] reductase (NADPH) (n-C14:1) (EC 1.3.1.10, 1.3.1.104, 1.3.1.39), encoded by LR027880_1_310.
- H+ + NADPH + 3-oxo-cis-palm-9-eoyl-[acyl-carrier protein] <-> NADP + (R)-3-hydroxy-cis-palm-9-eoyl-[acyl-carrier protein] in the cytosol. 3-oxoacyl-[acyl-carrier-protein] reductase (n-C16:1) (EC 1.1.1.100), encoded by LR027880_1_312.
- (R)-3-hydroxy-cis-palm-9-eoyl-[acyl-carrier protein] -> H2O + trans-3-cis-9-palmitoleoyl-[acyl-carrier protein] in the cytosol. 3-hydroxyacyl-[acyl-carrier-protein] dehydratase (n-C16:1) (EC 4.2.1.59), no gene assigned.
- H+ + NADH + trans-3-cis-9-palmitoleoyl-[acyl-carrier protein] <-> NAD + Hexadecenoyl-ACP in the cytosol. enoyl-[acyl-carrier-protein] reductase (NADH) (n-C16:1) (EC 1.3.1.9), encoded by LR027880_1_310.
- H+ + NADPH + trans-3-cis-9-palmitoleoyl-[acyl-carrier protein] <-> NADP + Hexadecenoyl-ACP in the cytosol. enoyl-[acyl-carrier-protein] reductase (NADPH) (n-C16:1) (EC 1.3.1.10, 1.3.1.104, 1.3.1.39), encoded by LR027880_1_310.
- H+ + NADPH + 3-Oxooctadecanoyl-[acyl-carrier protein] <-> NADP + R-3-Hydroxyoctadecanoyl-acyl-carrierprotein- in the cytosol. 3-oxoacyl-[acyl-carrier-protein] reductase (n-C18:0) (EC 1.1.1.100), encoded by LR027880_1_312.
- R-3-Hydroxyoctadecanoyl-acyl-carrierprotein- -> H2O + trans-octadec-2-enoyl-[acyl-carrier protein] in the cytosol. 3-hydroxyacyl-[acyl-carrier-protein] dehydratase (n-C18:0) (EC 4.2.1.59), no gene assigned. KEGG R07764; MetaNetX MNXR94883.
- H+ + NADPH + 3-oxo-cis-vacc-11-enoyl-[acyl-carrier protein] <-> NADP + (R)-3-hydroxy-cis-vacc-11-enoyl-[acyl-carrier protein] in the cytosol. 3-oxoacyl-[acyl-carrier-protein] reductase (n-C18:1) (EC 1.1.1.100), encoded by LR027880_1_312.
- (R)-3-hydroxy-cis-vacc-11-enoyl-[acyl-carrier protein] -> H2O + trans-3-cis-11-vacceoyl-[acyl-carrier protein] in the cytosol. 3-hydroxyacyl-[acyl-carrier-protein] dehydratase (n-C18:1) (EC 4.2.1.59), no gene assigned.
- H+ + NADH + trans-3-cis-11-vacceoyl-[acyl-carrier protein] <-> NAD + Octadecenoyl-ACP in the cytosol. enoyl-[acyl-carrier-protein] reductase (NADH) (n-C18:1) (EC 1.3.1.9), encoded by LR027880_1_310.
- H+ + NADPH + trans-3-cis-11-vacceoyl-[acyl-carrier protein] <-> NADP + Octadecenoyl-ACP in the cytosol. enoyl-[acyl-carrier-protein] reductase (NADPH) (n-C18:1) (EC 1.3.1.10, 1.3.1.104, 1.3.1.39), encoded by LR027880_1_310.
- H2O + Octadecanoyl-ACP -> H+ + ACP + ocdca in the cytosol. fatty-acyl-ACP hydrolase (EC 3.1.2.14), no gene assigned.